One subsystem of Ruminococcus flavefaciens_17 (mohammadrezazargar/cowmunity1.0), a genome-scale metabolic model of Ruminococcus flavefaciens 17: 11 reactions and 12 genes.
The model file names no subsystems; reactions are grouped by the subsystem or pathway that their identifiers have in BiGG, VMH, KEGG or MetaCyc, so a group may be only a fragment of its pathway.

reaction | equation | compartment | EC | gene rule | PMID
N-Formyl-L-aspartate amidohydrolase | H2O + N-Formyl-L-aspartate <-> L-Aspartate + Formate | cytosol_0 | 3.5.1.15, 3.5.1.8 | fig|1030842.4.peg.2539 | -
1-(5-phospho-D-ribosyl)-ATP:diphosphate phospho-alpha-D-ribosyl-transferase | ATP + PRPP -> PPi + H+ + Phosphoribosyl-ATP | cytosol_0 | 2.4.2.17 | unknown gene and fig|1030842.4.peg.660 | -
Phosphoribosyl-ATP pyrophosphohydrolase | H2O + Phosphoribosyl-ATP -> PPi + 2 H+ + Phosphoribosyl-AMP | cytosol_0 | 3.6.1.31 | fig|1030842.4.peg.672 and fig|1030842.4.peg.674 | -
1-(5-phospho-D-ribosyl)-AMP 1,6-hydrolase | H2O + Phosphoribosyl-AMP <-> phosphoribosylformiminoaicar-phosphate | cytosol_0 | 3.5.4.19 | fig|1030842.4.peg.674 and fig|1030842.4.peg.672 | -
N-(5'-Phospho-D-ribosylformimino)-5-amino-1- (5''-phospho-D-ribosyl)-4-imidazolecarboxamide ketol-isomerase | H+ + phosphoribosylformiminoaicar-phosphate <-> phosphoribulosylformimino-AICAR-phosphate | cytosol_0 | 5.3.1.16 | fig|1030842.4.peg.668 | -
Imidazole-glycerol-3-phosphate synthase | L-Glutamine + phosphoribulosylformimino-AICAR-phosphate -> L-Glutamate + 2 H+ + D-erythro-imidazol-glycerol-phosphate + AICAR | cytosol_0 | 2.4.2.-, 4.1.3.-, 4.3.2.10 | fig|1030842.4.peg.665 and fig|1030842.4.peg.669 | -
5-Formiminotetrahydrofolate:L-glutamate N-formiminotransferase | L-Glutamate + 5-Formiminotetrahydrofolate <-> Tetrahydrofolate + N-Formimino-L-glutamate | cytosol_0 | 2.1.2.5 | fig|1030842.4.peg.1115 | -
5-Amino-2-oxopentanoate:2-oxoglutarate aminotransferase | 2-Oxoglutarate + L-histidinol-phosphate <-> L-Glutamate + imidazole acetol-phosphate | cytosol_0 | 2.6.1.9 | fig|1030842.4.peg.663 and unknown gene | -
D-erythro-1-(Imidazol-4-yl)glycerol 3-phosphate hydro-lyase | D-erythro-imidazol-glycerol-phosphate -> H2O + imidazole acetol-phosphate | cytosol_0 | 4.2.1.19 | fig|1030842.4.peg.664 or fig|1030842.4.peg.589 | -
L-Histidinol:NAD+ oxidoreductase | NAD + L-Histidinol <-> NADH + H+ + L-Histidinal | cytosol_0 | 1.1.1.23 | fig|1030842.4.peg.662 or fig|1030842.4.peg.662 | -
L-Histidinal:NAD+ oxidoreductase | H2O + NAD + L-Histidinal -> NADH + 2 H+ + L-Histidine | cytosol_0 | 1.1.1.23 | fig|1030842.4.peg.662 or fig|1030842.4.peg.662 | -

Subsystem: Histidine metabolism